# Metabolic pathways - Desulfitobacterium dichloroeliminans (part 2 of 6)
KEGG pathway ddl01100
Organism: Desulfitobacterium dichloroeliminans (Prokaryotes > Bacteria > Clostridia > Desulfitobacterium)
Derived from the reference map by orthology, which does not show that the pathway is active here.

## Pantothenate biosynthesis, valine/L-aspartate => pantothenate (module M00119, complete in this genome)
Step 2: 3-Methyl-2-oxobutanoic acid <=> 2-Dehydropantoate. 5,10-Methylenetetrahydrofolate + 3-Methyl-2-oxobutanoic acid + H2O <=> Tetrahydrofolate + 2-Dehydropantoate (R01226, EC 2.1.2.11). Catalysed by 3-methyl-2-oxobutanoate hydroxymethyltransferase: Desdi_0571.
Step 3: 2-Dehydropantoate <=> (R)-Pantoate. (R)-Pantoate + NADP+ <=> 2-Dehydropantoate + NADPH + H+ (R02472, EC 1.1.1.169). Catalysed by 2-dehydropantoate 2-reductase: Desdi_0103, Desdi_0145.
Step 4: New starting compound: L-Aspartate <=> beta-Alanine. L-Aspartate <=> beta-Alanine + CO2 (R00489, EC 4.1.1.11). Catalysed by aspartate 1-decarboxylase: Desdi_0088.
Step 5: (R)-Pantoate + beta-Alanine <=> Pantothenate. ATP + (R)-Pantoate + beta-Alanine <=> AMP + Diphosphate + Pantothenate (R02473, EC 6.3.2.1). Catalysed by pantoate--beta-alanine ligase: Desdi_0087.

## Pentose phosphate pathway, non-oxidative phase, fructose-6P => ribose-5P (module M00007, complete in this genome)
Step 1: D-Fructose 6-phosphate + D-Glyceraldehyde 3-phosphate <=> D-Erythrose 4-phosphate + D-Xylulose 5-phosphate (R01067, EC 2.2.1.1). Catalysed by transketolase: Desdi_3191, Desdi_3192, Desdi_3402, Desdi_3403.
Step 2: D-Erythrose 4-phosphate + D-Fructose 6-phosphate <=> Sedoheptulose 7-phosphate + D-Glyceraldehyde 3-phosphate. Sedoheptulose 7-phosphate + D-Glyceraldehyde 3-phosphate <=> D-Erythrose 4-phosphate + D-Fructose 6-phosphate (R08575, EC 2.2.1.2). Catalysed by transaldolase: Desdi_3461.
Step 3: Sedoheptulose 7-phosphate + D-Glyceraldehyde 3-phosphate <=> D-Ribose 5-phosphate + D-Xylulose 5-phosphate (R01641, EC 2.2.1.1). Catalysed by transketolase: Desdi_3191, Desdi_3192, Desdi_3402, Desdi_3403.
Step 4: D-Xylulose 5-phosphate <=> D-Ribulose 5-phosphate. D-Ribulose 5-phosphate <=> D-Xylulose 5-phosphate (R01529, EC 5.1.3.1). Catalysed by ribulose-phosphate 3-epimerase: Desdi_2728.
Step 5: D-Ribulose 5-phosphate <=> D-Ribose 5-phosphate. D-Ribose 5-phosphate <=> D-Ribulose 5-phosphate (R01056, EC 5.3.1.6). Catalysed by ribose 5-phosphate isomerase B: Desdi_3452.

## Coenzyme A biosynthesis, pantothenate => CoA (module M00120, complete in this genome)
Step 1: Pantothenate <=> D-4'-Phosphopantothenate. ATP + Pantothenate <=> ADP + D-4'-Phosphopantothenate (R03018, EC 2.7.1.33). Catalysed by type III pantothenate kinase: Desdi_0092.
Step 2: D-4'-Phosphopantothenate <=> (R)-4'-Phosphopantothenoyl-L-cysteine. CTP + D-4'-Phosphopantothenate + L-Cysteine <=> CMP + Diphosphate + (R)-4'-Phosphopantothenoyl-L-cysteine (R04231, EC 6.3.2.5). Catalysed by phosphopantothenoylcysteine decarboxylase / phosphopantothenate---cysteine ligase: Desdi_2746.
Step 3: (R)-4'-Phosphopantothenoyl-L-cysteine <=> Pantetheine 4'-phosphate. (R)-4'-Phosphopantothenoyl-L-cysteine <=> Pantetheine 4'-phosphate + CO2 (R03269, EC 4.1.1.36). Catalysed by phosphopantothenoylcysteine decarboxylase / phosphopantothenate---cysteine ligase: Desdi_2746.
Step 4: Pantetheine 4'-phosphate <=> Dephospho-CoA. ATP + Pantetheine 4'-phosphate <=> Diphosphate + Dephospho-CoA (R03035, EC 2.7.7.3). Catalysed by pantetheine-phosphate adenylyltransferase: Desdi_1593.
Step 5: Dephospho-CoA <=> CoA. ATP + Dephospho-CoA <=> ADP + CoA (R00130, EC 2.7.1.24). Catalysed by dephospho-CoA kinase: Desdi_1606.

## Adenine ribonucleotide biosynthesis, IMP => ADP,ATP (module M00049, complete in this genome)
Step 1: IMP <=> N6-(1,2-Dicarboxyethyl)-AMP. GTP + IMP + L-Aspartate <=> GDP + Orthophosphate + N6-(1,2-Dicarboxyethyl)-AMP (R01135, EC 6.3.4.4). Catalysed by adenylosuccinate synthase: Desdi_3507.
Step 2: N6-(1,2-Dicarboxyethyl)-AMP <=> AMP. N6-(1,2-Dicarboxyethyl)-AMP <=> Fumarate + AMP (R01083, EC 4.3.2.2). Catalysed by adenylosuccinate lyase: Desdi_1219.
Step 3: AMP <=> ADP. ATP + AMP <=> 2 ADP (R00127, EC 2.7.4.3). Catalysed by adenylate kinase: Desdi_0456, Desdi_0817.
Step 4: ADP <=> ATP. ATP + NDP <=> ADP + Nucleoside triphosphate (R00331, EC 2.7.4.6). Catalysed by nucleoside-diphosphate kinase: Desdi_0078.

## Polyamine biosynthesis, arginine => agmatine => putrescine => spermidine (module M00133, complete in this genome)
Step 1: L-Arginine <=> Agmatine. L-Arginine <=> Agmatine + CO2 (R00566, EC 4.1.1.19). Catalysed by arginine decarboxylase: Desdi_0146.
Step 2: Agmatine <=> Putrescine. Agmatine + H2O <=> Putrescine + Urea (R01157, EC 3.5.3.11). Catalysed by agmatinase: Desdi_0110.
Step 3: New starting compound: S-Adenosyl-L-methionine <=> S-Adenosylmethioninamine. S-Adenosyl-L-methionine + H+ <=> S-Adenosylmethioninamine + CO2 (R00178, EC 4.1.1.50). Catalysed by S-adenosylmethionine decarboxylase: Desdi_0984, Desdi_2329.
Step 4: S-Adenosylmethioninamine + Putrescine <=> Spermidine. S-Adenosylmethioninamine + Putrescine <=> 5'-Methylthioadenosine + Spermidine (R01920, EC 2.5.1.16). Catalysed by spermidine synthase: Desdi_0147.

## Glycine cleavage system (module M00621, complete in this genome)
Step 1: Glycine + Lipoylprotein <=> [Protein]-S8-aminomethyldihydrolipoyllysine + CO2 (R03425, EC 1.4.4.2). Catalysed by glycine cleavage system P protein (glycine dehydrogenase) subunit 1: Desdi_2781; glycine cleavage system P protein (glycine dehydrogenase) subunit 2: Desdi_2780.
Step 2: [Protein]-S8-aminomethyldihydrolipoyllysine + Tetrahydrofolate <=> Dihydrolipoylprotein + 5,10-Methylenetetrahydrofolate + Ammonia (R04125, EC 2.1.2.10). Catalysed by glycine cleavage system T protein (aminomethyltransferase): Desdi_2783.
Step 3: Dihydrolipoylprotein <=> Lipoylprotein. Dihydrolipoylprotein + NAD+ <=> Lipoylprotein + NADH + H+ (R03815, EC 1.8.1.4). Catalysed by dihydrolipoyl dehydrogenase: Desdi_2817.
Step 4: From the substrate of step 2: Glycine + Tetrahydrofolate <=> Ammonia + 5,10-Methylenetetrahydrofolate. Glycine + Tetrahydrofolate + NAD+ <=> 5,10-Methylenetetrahydrofolate + Ammonia + CO2 + NADH + H+ (R01221, EC 1.4.1.27). Catalysed by glycine cleavage system P protein (glycine dehydrogenase) subunit 1: Desdi_2781; glycine cleavage system P protein (glycine dehydrogenase) subunit 2: Desdi_2780; dihydrolipoyl dehydrogenase: Desdi_2817; glycine cleavage system T protein (aminomethyltransferase): Desdi_2783; glycine cleavage system H protein: Desdi_2782.

## Leucine biosynthesis, 2-oxoisovalerate => 2-oxoisocaproate (module M00432, complete in this genome)
Step 1: 3-Methyl-2-oxobutanoic acid + Acetyl-CoA <=> alpha-Isopropylmalate. alpha-Isopropylmalate + CoA <=> Acetyl-CoA + 3-Methyl-2-oxobutanoic acid + H2O (R01213, EC 2.3.3.13). Catalysed by 2-isopropylmalate synthase: Desdi_0828.
Step 2: alpha-Isopropylmalate => (2R,3S)-3-Isopropylmalate. alpha-Isopropylmalate <=> 2-Isopropylmaleate + H2O (R03968, EC 4.2.1.33). Catalysed by 3-isopropylmalate/(R)-2-methylmalate dehydratase large subunit: Desdi_1617, Desdi_1807; 3-isopropylmalate/(R)-2-methylmalate dehydratase small subunit: Desdi_1618. Then: (2R,3S)-3-Isopropylmalate <=> 2-Isopropylmaleate + H2O (R04001, EC 4.2.1.33). Catalysed by 3-isopropylmalate/(R)-2-methylmalate dehydratase large subunit: Desdi_1617, Desdi_1807; 3-isopropylmalate/(R)-2-methylmalate dehydratase small subunit: Desdi_1618.
Step 3: (2R,3S)-3-Isopropylmalate <=> 4-Methyl-2-oxopentanoate. (2R,3S)-3-Isopropylmalate + NAD+ <=> (2S)-2-Isopropyl-3-oxosuccinate + NADH + H+ (R04426, EC 1.1.1.85). Catalysed by 3-isopropylmalate dehydrogenase: Desdi_1619. Then: 4-Methyl-2-oxopentanoate + CO2 <=> (2S)-2-Isopropyl-3-oxosuccinate (R01652). Non-enzymatic.

## Pyruvate oxidation, pyruvate => acetyl-CoA (module M00307, complete in this genome)
Step 1: Pyruvate + Thiamin diphosphate => 2-(alpha-Hydroxyethyl)thiamine diphosphate. Pyruvate + Thiamin diphosphate <=> 2-(alpha-Hydroxyethyl)thiamine diphosphate + CO2 (R00014, EC 2.2.1.6). Catalysed by acetolactate synthase I/II/III large subunit: Desdi_0939, Desdi_1614, Desdi_2518; acetolactate synthase I/III small subunit: Desdi_1615, Desdi_2517.
Step 2: 2-(alpha-Hydroxyethyl)thiamine diphosphate + Enzyme N6-(lipoyl)lysine => [Dihydrolipoyllysine-residue acetyltransferase] S-acetyldihydrolipoyllysine + Thiamin diphosphate. Reaction R03270. No gene is listed for this step.
Step 3: [Dihydrolipoyllysine-residue acetyltransferase] S-acetyldihydrolipoyllysine => Acetyl-CoA + Enzyme N6-(dihydrolipoyl)lysine. Reaction R02569. No gene is listed for this step.
* Alternative to steps 1-3: Pyruvate <=> Acetyl-CoA. Pyruvate + CoA + NAD+ <=> Acetyl-CoA + CO2 + NADH + H+ (R00209, EC 1.2.1.104). Catalysed by dihydrolipoyl dehydrogenase: Desdi_2817. Alternatively: 2 Reduced ferredoxin + Acetyl-CoA + CO2 + 2 H+ <=> 2 Oxidized ferredoxin + Pyruvate + CoA (R01196, EC 1.2.7.1). Catalysed by pyruvate ferredoxin oxidoreductase alpha subunit: Desdi_1803; pyruvate ferredoxin oxidoreductase beta subunit: Desdi_1804; pyruvate ferredoxin oxidoreductase delta subunit: Desdi_1802; pyruvate ferredoxin oxidoreductase gamma subunit: Desdi_1805; pyruvate-ferredoxin/flavodoxin oxidoreductase: Desdi_0024, Desdi_3423. Alternatively: Pyruvate + CoA + Oxidized flavodoxin <=> Acetyl-CoA + CO2 + Reduced flavodoxin (R10866, EC 1.2.8.1). Catalysed by pyruvate-ferredoxin/flavodoxin oxidoreductase: Desdi_0024, Desdi_3423.
Step 4: Enzyme N6-(dihydrolipoyl)lysine <=> Enzyme N6-(lipoyl)lysine. Enzyme N6-(dihydrolipoyl)lysine + NAD+ <=> Enzyme N6-(lipoyl)lysine + NADH + H+ (R07618, EC 1.8.1.4). Catalysed by dihydrolipoyl dehydrogenase: Desdi_2817.

## dTDP-L-Rha biosynthesis, Glc-1P => dTDP-L-Rha (module M00793, complete in this genome)
Step 1: D-Glucose 1-phosphate <=> dTDP-glucose. dTTP + D-Glucose 1-phosphate <=> Diphosphate + dTDP-glucose (R02328, EC 2.7.7.24). Catalysed by glucose-1-phosphate thymidylyltransferase: Desdi_1484, Desdi_2958.
Step 2: dTDP-glucose <=> dTDP-4-oxo-6-deoxy-D-glucose. dTDP-glucose <=> dTDP-4-oxo-6-deoxy-D-glucose + H2O (R06513, EC 4.2.1.46). Catalysed by dTDP-glucose 4,6-dehydratase: Desdi_0658, Desdi_1485, Desdi_1542, Desdi_3169.
Step 3: dTDP-4-oxo-6-deoxy-D-glucose <=> dTDP-4-dehydro-beta-L-rhamnose (R06514, EC 5.1.3.13). Catalysed by dTDP-4-dehydrorhamnose 3,5-epimerase: Desdi_1486.
Step 4: dTDP-4-dehydro-beta-L-rhamnose <=> dTDP-L-rhamnose. dTDP-L-rhamnose + NADP+ <=> dTDP-4-dehydro-beta-L-rhamnose + NADPH + H+ (R02777, EC 1.1.1.133). Catalysed by dTDP-4-dehydrorhamnose reductase: Desdi_1483, Desdi_2896.

## Glycogen biosynthesis, glucose-1P => glycogen/starch (module M00854, complete in this genome)
Step 1: D-Glucose 1-phosphate <=> UDP-glucose. UTP + D-Glucose 1-phosphate <=> Diphosphate + UDP-glucose (R00289, EC 2.7.7.9). Catalysed by UTP--glucose-1-phosphate uridylyltransferase: Desdi_3244.
Step 2: UDP-glucose <=> Amylose. Reaction R00292. No gene is listed for this step.
Step 3: From the substrate of step 1: D-Glucose 1-phosphate <=> ADP-glucose. ATP + D-Glucose 1-phosphate <=> Diphosphate + ADP-glucose (R00948, EC 2.7.7.27). Catalysed by glucose-1-phosphate adenylyltransferase: Desdi_2211, Desdi_2212.
Step 4: ADP-glucose <=> Amylose. ADP-glucose + Amylose <=> ADP + Amylose (R02421, EC 2.4.1.21). Catalysed by starch synthase: Desdi_2210.
Step 5: Amylose <=> Starch (R02110, EC 2.4.1.18). Catalysed by 1,4-alpha-glucan branching enzyme: Desdi_2214.

## Serine biosynthesis, glycerate-3P => serine (module M00020, complete in this genome)
Step 1: 3-Phospho-D-glycerate <=> 3-Phosphonooxypyruvate. 3-Phospho-D-glycerate + NAD+ <=> 3-Phosphonooxypyruvate + NADH + H+ (R01513, EC 1.1.1.95). Catalysed by D-3-phosphoglycerate dehydrogenase / 2-oxoglutarate reductase: Desdi_3316.
Step 2: 3-Phosphonooxypyruvate <=> O-Phospho-L-serine. O-Phospho-L-serine + 2-Oxoglutarate <=> 3-Phosphonooxypyruvate + L-Glutamate (R04173, EC 2.6.1.52). Catalysed by phosphoserine aminotransferase: Desdi_3317.
Step 3: O-Phospho-L-serine <=> L-Serine. O-Phospho-L-serine + H2O <=> L-Serine + Orthophosphate (R00582, EC 3.1.3.3). Catalysed by phosphoserine phosphatase: Desdi_2064.

## Proline biosynthesis, glutamate => proline (module M00015, complete in this genome)
Step 1: L-Glutamate <=> L-Glutamyl 5-phosphate. ATP + L-Glutamate <=> ADP + L-Glutamyl 5-phosphate (R00239, EC 2.7.2.11). Catalysed by glutamate 5-kinase: Desdi_1626.
Step 2: L-Glutamyl 5-phosphate <=> L-Glutamate 5-semialdehyde. L-Glutamate 5-semialdehyde + Orthophosphate + NADP+ <=> L-Glutamyl 5-phosphate + NADPH + H+ (R03313, EC 1.2.1.41). Catalysed by glutamate-5-semialdehyde dehydrogenase: Desdi_1627.
Step 3: L-Glutamate 5-semialdehyde <=> (S)-1-Pyrroline-5-carboxylate. L-Glutamate 5-semialdehyde <=> (S)-1-Pyrroline-5-carboxylate + H2O (R03314). Non-enzymatic.
Step 4: (S)-1-Pyrroline-5-carboxylate <=> L-Proline. L-Proline + NADP+ <=> (S)-1-Pyrroline-5-carboxylate + NADPH + H+ (R01251, EC 1.5.1.2). Catalysed by pyrroline-5-carboxylate reductase: Desdi_1625.

## Phosphatidylethanolamine (PE) biosynthesis, PA => PS => PE (module M00093, complete in this genome)
Step 1: Phosphatidate <=> CDP-diacylglycerol. CTP + Phosphatidate <=> Diphosphate + CDP-diacylglycerol (R01799, EC 2.7.7.41). Catalysed by phosphatidate cytidylyltransferase: Desdi_2592.
Step 2: CDP-diacylglycerol <=> Phosphatidylserine. CDP-diacylglycerol + L-Serine <=> CMP + Phosphatidylserine (R01800, EC 2.7.8.8). Catalysed by CDP-diacylglycerol---serine O-phosphatidyltransferase: Desdi_2107.
Step 3: Phosphatidylserine <=> Phosphatidylethanolamine. Phosphatidylserine <=> Phosphatidylethanolamine + CO2 (R02055, EC 4.1.1.65). Catalysed by phosphatidylserine decarboxylase: Desdi_2462.

## Arginine biosynthesis, ornithine => arginine (module M00844, complete in this genome)
Step 1: Carbamoyl phosphate + L-Ornithine <=> L-Citrulline. Carbamoyl phosphate + L-Ornithine <=> Orthophosphate + L-Citrulline (R01398, EC 2.1.3.3). Catalysed by ornithine carbamoyltransferase: Desdi_0580.
Step 2: L-Citrulline + L-Aspartate <=> N-(L-Arginino)succinate. ATP + L-Citrulline + L-Aspartate <=> AMP + Diphosphate + N-(L-Arginino)succinate (R01954, EC 6.3.4.5). Catalysed by argininosuccinate synthase: Desdi_0581.
Step 3: N-(L-Arginino)succinate <=> L-Arginine + Fumarate. N-(L-Arginino)succinate <=> Fumarate + L-Arginine (R01086, EC 4.3.2.1). Catalysed by argininosuccinate lyase: Desdi_0582.

## Heme biosynthesis, archaea, siroheme => heme (module M00847, complete in this genome)
Step 1: Siroheme <=> 12,18-Didecarboxysiroheme. Siroheme <=> 12,18-Didecarboxysiroheme + 2 CO2 (R12000, EC 4.1.1.111). Catalysed by siroheme decarboxylase: Desdi_2313.
Step 2: 12,18-Didecarboxysiroheme <=> Fe-coproporphyrin III (R12001). Catalysed by Fe-coproporphyrin III synthase: Desdi_2316.
Step 3: Fe-coproporphyrin III <=> Heme. Fe-coproporphyrin III + 2 S-Adenosyl-L-methionine <=> Heme + 2 CO2 + 2 5'-Deoxyadenosine + 2 L-Methionine (R12002, EC 1.3.98.6). Catalysed by AdoMet-dependent heme synthase: Desdi_2314.

## Cysteine biosynthesis, serine => cysteine (module M00021, complete in this genome)
Step 1: L-Serine <=> O-Acetyl-L-serine. L-Serine + Acetyl-CoA <=> O-Acetyl-L-serine + CoA (R00586, EC 2.3.1.30). Catalysed by serine O-acetyltransferase: Desdi_0410, Desdi_3213.
Step 2: O-Acetyl-L-serine + Hydrogen sulfide <=> L-Cysteine. O-Acetyl-L-serine + Hydrogen sulfide <=> L-Cysteine + Acetate (R00897, EC 2.5.1.47). Catalysed by cysteine synthase: Desdi_0928, Desdi_1096.

## Phosphate acetyltransferase-acetate kinase pathway, acetyl-CoA => acetate (module M00579, complete in this genome)
Step 1: Acetyl-CoA <=> Acetyl phosphate. Acetyl-CoA + Orthophosphate <=> CoA + Acetyl phosphate (R00230, EC 2.3.1.8). Catalysed by putative phosphotransacetylase: Desdi_2779.
Step 2: Acetyl phosphate <=> Acetate. ATP + Acetate <=> ADP + Acetyl phosphate (R00315, EC 2.7.2.1). Catalysed by acetate kinase: Desdi_2713.

## UDP-Galf biosynthesis, UDP-Glc => UDP-Galf (module M01004, complete in this genome)
Step 1: UDP-glucose <=> UDP-alpha-D-galactose (R00291, EC 5.1.3.2). Catalysed by UDP-glucose 4-epimerase: Desdi_3161, Desdi_3172.
Step 2: UDP-alpha-D-galactose <=> UDP-alpha-D-galactofuranose (R00505, EC 5.4.99.9). Catalysed by UDP-galactopyranose mutase: Desdi_3187.

## Cobalamin biosynthesis, anaerobic, uroporphyrinogen III => sirohydrochlorin => cobyrinate a,c-diamide (module M00924, partly present)
Step 1: Uroporphyrinogen III <=> Precorrin 2. 2 S-Adenosyl-L-methionine + Uroporphyrinogen III <=> 2 S-Adenosyl-L-homocysteine + Precorrin 2 (R03194, EC 2.1.1.107). Catalysed by uroporphyrinogen III methyltransferase / synthase: Desdi_2317.
Step 2: Precorrin 2 <=> Sirohydrochlorin. Precorrin 2 + NAD+ <=> Sirohydrochlorin + NADH + H+ (R03947, EC 1.3.1.76). Catalysed by precorrin-2 dehydrogenase: Desdi_2320.
Step 3: Sirohydrochlorin <=> Cobalt-sirohydrochlorin. Reaction R05807. No gene is listed for this step.
Step 4: Cobalt-sirohydrochlorin <=> Cobalt-factor III. Cobalt-sirohydrochlorin + S-Adenosyl-L-methionine <=> Cobalt-factor III + S-Adenosyl-L-homocysteine (R05808, EC 2.1.1.151). Catalysed by precorrin-2/cobalt-factor-2 C20-methyltransferase: Desdi_1020.
Step 5: Cobalt-factor III <=> Cobalt-precorrin 4. S-Adenosyl-L-methionine + Cobalt-factor III + Reduced acceptor <=> S-Adenosyl-L-homocysteine + Cobalt-precorrin 4 + Acceptor (R11580, EC 2.1.1.272). Catalysed by precorrin-3B C17-methyltransferase / cobalt-factor III methyltransferase: Desdi_1023.
Step 6: Cobalt-precorrin 4 <=> Cobalt-precorrin 5A. Cobalt-precorrin 4 + S-Adenosyl-L-methionine <=> Cobalt-precorrin 5A + S-Adenosyl-L-homocysteine (R05810, EC 2.1.1.271). Catalysed by precorrin-4/cobalt-precorrin-4 C11-methyltransferase: Desdi_1021.
Step 7: Cobalt-precorrin 5A <=> Cobalt-precorrin 5B. Cobalt-precorrin 5A + H2O <=> Cobalt-precorrin 5B + Acetaldehyde (R07772, EC 3.7.1.12). Catalysed by cobalt-precorrin 5A hydrolase: Desdi_1022.
Step 8: Cobalt-precorrin 5B <=> Cobalt-precorrin 6. Cobalt-precorrin 5B + S-Adenosyl-L-methionine <=> Cobalt-precorrin 6 + S-Adenosyl-L-homocysteine (R07773, EC 2.1.1.195). Catalysed by cobalt-precorrin-5B (C1)-methyltransferase: Desdi_0492, Desdi_1018.
Step 9: Cobalt-precorrin 6 <=> Cobalt-dihydro-precorrin 6. Cobalt-precorrin 6 + NADH + H+ <=> Cobalt-dihydro-precorrin 6 + NAD+ (R05812, EC 1.3.1.106). Catalysed by precorrin-6A/cobalt-precorrin-6A reductase: Desdi_1024.
Step 10: Cobalt-dihydro-precorrin 6 <=> Cobalt-precorrin 7. Cobalt-dihydro-precorrin 6 + S-Adenosyl-L-methionine <=> Cobalt-precorrin 7 + S-Adenosyl-L-homocysteine + CO2 (R07774, EC 2.1.1.196). Catalysed by precorrin-6B C5,15-methyltransferase / cobalt-precorrin-6B C5,C15-methyltransferase: Desdi_1019.
Step 11: Cobalt-precorrin 7 <=> Cobalt-precorrin 8. Cobalt-precorrin 7 + S-Adenosyl-L-methionine <=> Cobalt-precorrin 8 + S-Adenosyl-L-homocysteine (R07775, EC 2.1.1.289). Catalysed by precorrin-6B C5,15-methyltransferase / cobalt-precorrin-6B C5,C15-methyltransferase: Desdi_1019.
Step 12: Cobalt-precorrin 8 <=> Cobyrinate (R05814, EC 5.4.99.60). Catalysed by precorrin-8X/cobalt-precorrin-8 methylmutase: Desdi_1026.
Step 13: Cobyrinate <=> Cob(II)yrinate a,c diamide. Cobyrinate + 2 L-Glutamine + 2 ATP + 2 H2O <=> Cob(II)yrinate a,c diamide + 2 L-Glutamate + 2 ADP + 2 Orthophosphate (R05815, EC 6.3.5.11). Catalysed by cobyrinic acid a,c-diamide synthase: Desdi_0252, Desdi_1029.

## Citrate cycle (TCA cycle, Krebs cycle) (module M00009, partly present)
Step 1: Acetyl-CoA + Oxaloacetate <=> Citrate. Reaction R00351 (Desdi_0666), as in step 1 of module M00010.
Step 2: Citrate <=> Isocitrate. Reaction R01325 (Desdi_0912), as in step 2 of module M00010. Then: Reaction R01900 (Desdi_0912), as in step 2 of module M00010. Alternatively: Reaction R01324 (Desdi_0912), as in step 2 of module M00010.
Step 3: Isocitrate <=> 2-Oxoglutarate. Reaction R01899 (Desdi_1264), as in step 3 of module M00010. Then: Reaction R00268 (Desdi_1264), as in step 3 of module M00010. Alternatively: Reaction R00267 (Desdi_1264), as in step 3 of module M00010.
Step 4: 2-Oxoglutarate + Enzyme N6-(lipoyl)lysine => [Dihydrolipoyllysine-residue succinyltransferase] S-succinyldihydrolipoyllysine. Reaction R00621 then R03316 or R01700. No gene is listed for this step.
Step 5: [Dihydrolipoyllysine-residue succinyltransferase] S-succinyldihydrolipoyllysine => Succinyl-CoA + Enzyme N6-(dihydrolipoyl)lysine. Reaction R02570. No gene is listed for this step.
Step 6: Enzyme N6-(dihydrolipoyl)lysine <=> Enzyme N6-(lipoyl)lysine. Reaction R07618 (Desdi_2817), as in step 4 of module M00307.
Step 7: Succinyl-CoA <=> Succinate. ATP + Succinate + CoA <=> ADP + Orthophosphate + Succinyl-CoA (R00405, EC 6.2.1.5). Catalysed by succinyl-CoA synthetase alpha subunit: Desdi_2156; succinyl-CoA synthetase beta subunit: Desdi_2158.
Step 8: Succinate <=> Fumarate. Reaction R02164. No gene is listed for this step.
Step 9: Fumarate <=> (S)-Malate. (S)-Malate <=> Fumarate + H2O (R01082, EC 4.2.1.2). Catalysed by fumarate hydratase subunit alpha: Desdi_3108; fumarate hydratase subunit beta: Desdi_3107.
Step 10: (S)-Malate <=> Oxaloacetate. (S)-Malate + NAD+ <=> Oxaloacetate + NADH + H+ (R00342, EC 1.1.1.37). Catalysed by malate dehydrogenase: Desdi_0506.

## De novo purine biosynthesis, PRPP + glutamine => IMP (module M00048, partly present)
Step 1: 5-Phospho-alpha-D-ribose 1-diphosphate + L-Glutamine <=> 5-Phosphoribosylamine. 5-Phosphoribosylamine + Diphosphate + L-Glutamate <=> L-Glutamine + 5-Phospho-alpha-D-ribose 1-diphosphate + H2O (R01072, EC 2.4.2.14). Catalysed by amidophosphoribosyltransferase: Desdi_1221.
Step 2: 5-Phosphoribosylamine <=> 5'-Phosphoribosylglycinamide. ATP + 5-Phosphoribosylamine + Glycine <=> ADP + Orthophosphate + 5'-Phosphoribosylglycinamide (R04144, EC 6.3.4.13). Catalysed by phosphoribosylamine---glycine ligase: Desdi_1225.
Step 3: 5'-Phosphoribosylglycinamide <=> 5'-Phosphoribosyl-N-formylglycinamide. 10-Formyltetrahydrofolate + 5'-Phosphoribosylglycinamide <=> Tetrahydrofolate + 5'-Phosphoribosyl-N-formylglycinamide (R04325, EC 2.1.2.2). Catalysed by phosphoribosylglycinamide formyltransferase 1: Desdi_1223.
Step 4: 5'-Phosphoribosyl-N-formylglycinamide <=> 2-(Formamido)-N1-(5'-phosphoribosyl)acetamidine. ATP + 5'-Phosphoribosyl-N-formylglycinamide + L-Glutamine + H2O <=> ADP + Orthophosphate + 2-(Formamido)-N1-(5'-phosphoribosyl)acetamidine + L-Glutamate (R04463, EC 6.3.5.3). Catalysed by phosphoribosylformylglycinamidine synthase: Desdi_1217.
Step 5: 2-(Formamido)-N1-(5'-phosphoribosyl)acetamidine <=> Aminoimidazole ribotide. ATP + 2-(Formamido)-N1-(5'-phosphoribosyl)acetamidine <=> ADP + Orthophosphate + Aminoimidazole ribotide (R04208, EC 6.3.3.1). Catalysed by phosphoribosylformylglycinamidine cyclo-ligase: Desdi_1222.
Step 6: Aminoimidazole ribotide <=> 5-Carboxyamino-1-(5-phospho-D-ribosyl)imidazole. Reaction R07404. No gene is listed for this step.
Step 7: 5-Carboxyamino-1-(5-phospho-D-ribosyl)imidazole <=> 1-(5-Phospho-D-ribosyl)-5-amino-4-imidazolecarboxylate (R07405, EC 5.4.99.18). Catalysed by 5-(carboxyamino)imidazole ribonucleotide mutase: Desdi_1218.
Step 8: 1-(5-Phospho-D-ribosyl)-5-amino-4-imidazolecarboxylate <=> 1-(5'-Phosphoribosyl)-5-amino-4-(N-succinocarboxamide)-imidazole. ATP + 1-(5-Phospho-D-ribosyl)-5-amino-4-imidazolecarboxylate + L-Aspartate <=> ADP + Orthophosphate + 1-(5'-Phosphoribosyl)-5-amino-4-(N-succinocarboxamide)-imidazole (R04591, EC 6.3.2.6). Catalysed by phosphoribosylaminoimidazole-succinocarboxamide synthase: Desdi_1220, Desdi_1265.
Step 9: 1-(5'-Phosphoribosyl)-5-amino-4-(N-succinocarboxamide)-imidazole <=> 1-(5'-Phosphoribosyl)-5-amino-4-imidazolecarboxamide. 1-(5'-Phosphoribosyl)-5-amino-4-(N-succinocarboxamide)-imidazole <=> Fumarate + 1-(5'-Phosphoribosyl)-5-amino-4-imidazolecarboxamide (R04559, EC 4.3.2.2). Catalysed by adenylosuccinate lyase: Desdi_1219.
Step 10: 1-(5'-Phosphoribosyl)-5-amino-4-imidazolecarboxamide <=> 1-(5'-Phosphoribosyl)-5-formamido-4-imidazolecarboxamide. 10-Formyltetrahydrofolate + 1-(5'-Phosphoribosyl)-5-amino-4-imidazolecarboxamide <=> Tetrahydrofolate + 1-(5'-Phosphoribosyl)-5-formamido-4-imidazolecarboxamide (R04560, EC 2.1.2.3). Catalysed by phosphoribosylaminoimidazolecarboxamide formyltransferase / IMP cyclohydrolase: Desdi_1224.
Step 11: 1-(5'-Phosphoribosyl)-5-formamido-4-imidazolecarboxamide <=> IMP. IMP + H2O <=> 1-(5'-Phosphoribosyl)-5-formamido-4-imidazolecarboxamide (R01127, EC 3.5.4.10). Catalysed by phosphoribosylaminoimidazolecarboxamide formyltransferase / IMP cyclohydrolase: Desdi_1224.

## Tetrahydrofolate biosynthesis, GTP => THF (module M00126, partly present)
Step 1: GTP <=> Formamidopyrimidine nucleoside triphosphate. GTP + H2O <=> Formamidopyrimidine nucleoside triphosphate (R00428, EC 3.5.4.16). Catalysed by GTP cyclohydrolase IA: Desdi_2056.
Step 2: Formamidopyrimidine nucleoside triphosphate <=> 2,5-Diaminopyrimidine nucleoside triphosphate. Formamidopyrimidine nucleoside triphosphate + H2O <=> 2,5-Diaminopyrimidine nucleoside triphosphate + Formate (R05046, EC 3.5.4.16). Catalysed by GTP cyclohydrolase IA: Desdi_2056.
Step 3: 2,5-Diaminopyrimidine nucleoside triphosphate <=> 2,5-Diamino-6-(5'-triphosphoryl-3',4'-trihydroxy-2'-oxopentyl)-amino-4-oxopyrimidine (R05048, EC 3.5.4.16). Catalysed by GTP cyclohydrolase IA: Desdi_2056.
Step 4: 2,5-Diamino-6-(5'-triphosphoryl-3',4'-trihydroxy-2'-oxopentyl)-amino-4-oxopyrimidine <=> 7,8-Dihydroneopterin 3'-triphosphate. 7,8-Dihydroneopterin 3'-triphosphate + H2O <=> 2,5-Diamino-6-(5'-triphosphoryl-3',4'-trihydroxy-2'-oxopentyl)-amino-4-oxopyrimidine (R04639, EC 3.5.4.16). Catalysed by GTP cyclohydrolase IA: Desdi_2056.
Step 5: 7,8-Dihydroneopterin 3'-triphosphate <=> Dihydroneopterin phosphate. Reaction R04638. No gene is listed for this step.
Step 6: Dihydroneopterin phosphate <=> 7,8-Dihydroneopterin. Reaction R04621. No gene is listed for this step.
Step 7: 7,8-Dihydroneopterin <=> 6-(Hydroxymethyl)-7,8-dihydropterin. 7,8-Dihydroneopterin <=> Glycolaldehyde + 6-(Hydroxymethyl)-7,8-dihydropterin (R03504, EC 4.1.2.25). Catalysed by 7,8-dihydroneopterin aldolase/epimerase/oxygenase: Desdi_0084.
Step 8: 6-(Hydroxymethyl)-7,8-dihydropterin <=> 6-Hydroxymethyl-7,8-dihydropterin diphosphate. ATP + 6-(Hydroxymethyl)-7,8-dihydropterin <=> AMP + 6-Hydroxymethyl-7,8-dihydropterin diphosphate (R03503, EC 2.7.6.3). Catalysed by 2-amino-4-hydroxy-6-hydroxymethyldihydropteridine diphosphokinase: Desdi_0085.
Step 9: From the product of step 7: 6-(Hydroxymethyl)-7,8-dihydropterin <=> Dihydropteroate. 6-(Hydroxymethyl)-7,8-dihydropterin + 4-Aminobenzoate <=> Dihydropteroate + H2O (R03066, EC 2.5.1.15). Catalysed by dihydropteroate synthase: Desdi_0083.
Step 10: From the product of step 8: 6-Hydroxymethyl-7,8-dihydropterin diphosphate <=> Dihydropteroate. 6-Hydroxymethyl-7,8-dihydropterin diphosphate + 4-Aminobenzoate <=> Diphosphate + Dihydropteroate (R03067, EC 2.5.1.15). Catalysed by dihydropteroate synthase: Desdi_0083.
Step 11: Dihydropteroate <=> Dihydrofolate. ATP + Dihydropteroate + L-Glutamate <=> ADP + Orthophosphate + Dihydrofolate (R02237, EC 6.3.2.12, 6.3.2.17). Catalysed by dihydrofolate synthase / folylpolyglutamate synthase: Desdi_3073.
Step 12: Dihydrofolate <=> Tetrahydrofolate. Reaction R00936 or R00939. No gene is listed for this step.

## Lysine biosynthesis, succinyl-DAP pathway, aspartate => lysine (module M00016, partly present)
Step 1: L-Aspartate <=> 4-Phospho-L-aspartate. Reaction R00480 (Desdi_2246, Desdi_2562), as in step 1 of module M00527.
Step 2: 4-Phospho-L-aspartate <=> L-Aspartate 4-semialdehyde. Reaction R02291 (Desdi_2563), as in step 2 of module M00527.
Step 3: L-Aspartate 4-semialdehyde <=> (2S,4S)-4-Hydroxy-2,3,4,5-tetrahydrodipicolinate. Reaction R10147 (Desdi_2561), as in step 3 of module M00527.
Step 4: (2S,4S)-4-Hydroxy-2,3,4,5-tetrahydrodipicolinate <=> 2,3,4,5-Tetrahydrodipicolinate. Reaction R04198 (Desdi_2566), as in step 4 of module M00527. Alternatively: Reaction R04199 (Desdi_2566), as in step 4 of module M00527.
Step 5: 2,3,4,5-Tetrahydrodipicolinate <=> N-Succinyl-2-L-amino-6-oxoheptanedioate. Reaction R04365. No gene is listed for this step.
Step 6: N-Succinyl-2-L-amino-6-oxoheptanedioate <=> N-Succinyl-LL-2,6-diaminoheptanedioate. N-Succinyl-LL-2,6-diaminoheptanedioate + 2-Oxoglutarate <=> N-Succinyl-2-L-amino-6-oxoheptanedioate + L-Glutamate (R04475, EC 2.6.1.17). Catalysed by acetylornithine/N-succinyldiaminopimelate aminotransferase: Desdi_0565.
Step 7: N-Succinyl-LL-2,6-diaminoheptanedioate <=> LL-2,6-Diaminoheptanedioate. N-Succinyl-LL-2,6-diaminoheptanedioate + H2O <=> Succinate + LL-2,6-Diaminoheptanedioate (R02734, EC 3.5.1.18). Catalysed by succinyl-diaminopimelate desuccinylase: Desdi_1894.
Step 8: LL-2,6-Diaminoheptanedioate <=> meso-2,6-Diaminoheptanedioate. Reaction R02735 (Desdi_2755), as in step 6 of module M00527.
Step 9: meso-2,6-Diaminoheptanedioate <=> L-Lysine. Reaction R00451 (Desdi_3477), as in step 7 of module M00527.

## Cobalamin biosynthesis, cobyrinate a,c-diamide => cobalamin (module M00122, partly present)
Step 1: Cob(II)yrinate a,c diamide <=> Adenosyl cobyrinate a,c diamide. 2 ATP + 2 Cob(II)yrinate a,c diamide + [Reduced NADPH---hemoprotein reductase] <=> 2 Triphosphate + 2 Adenosyl cobyrinate a,c diamide + [Oxidized NADPH---hemoprotein reductase] (R12184, EC 2.5.1.17). Catalysed by cob(I)alamin adenosyltransferase: Desdi_1030, Desdi_2083.
Step 2: Adenosyl cobyrinate a,c diamide <=> Adenosyl cobyrinate hexaamide. Adenosyl cobyrinate a,c diamide + 4 L-Glutamine + 4 ATP + 4 H2O <=> Adenosyl cobyrinate hexaamide + 4 L-Glutamate + 4 Orthophosphate + 4 ADP (R05225, EC 6.3.5.10). Catalysed by adenosylcobyric acid synthase: Desdi_1027.
Step 3: Adenosyl cobyrinate hexaamide <=> Adenosyl cobinamide. ATP + Adenosyl cobyrinate hexaamide + (R)-1-Aminopropan-2-ol <=> ADP + Orthophosphate + Adenosyl cobinamide (R07302, EC 6.3.1.10). Catalysed by adenosylcobinamide-phosphate synthase: Desdi_1028.
Step 4: Adenosyl cobinamide <=> Adenosyl cobinamide phosphate. Adenosyl cobinamide + ATP <=> Adenosyl cobinamide phosphate + ADP (R05221, EC 2.7.1.156). Catalysed by adenosylcobinamide kinase / adenosylcobinamide-phosphate guanylyltransferase: Desdi_2286. Alternatively: Adenosyl cobinamide + GTP <=> Adenosyl cobinamide phosphate + GDP (R06558, EC 2.7.1.156). Catalysed by adenosylcobinamide kinase / adenosylcobinamide-phosphate guanylyltransferase: Desdi_2286.
* Alternative to steps 3-4: Adenosyl cobyrinate hexaamide <=> Adenosyl cobinamide phosphate. Adenosyl cobyrinate hexaamide + D-1-Aminopropan-2-ol O-phosphate + ATP <=> Adenosyl cobinamide phosphate + ADP + Orthophosphate (R06529, EC 6.3.1.10). Catalysed by adenosylcobinamide-phosphate synthase: Desdi_1028.
